# Cardiolipin Biosynthesis CL(8:0/12:0/i-15:0/23:0) (SMP0668401)

Organism: Rattus norvegicus
Category: Metabolite Pathway / Metabolic
Propagated by homology from SMP0227403

## Summary
Cardiolipin (CL) is an important component of the inner mitochondrial membrane where it constitutes about 20% of the total lipid composition. It is essential for the optimal function of numerous enzymes that are involved in mitochondrial energy metabolism (Wikipedia). Cardiolipin biosynthesis occurs mainly in the mitochondria, but there also exists an alternative synthesis route for CDP-diacylglycerol that takes place in the endoplasmic reticulum. This second route may supplement this pathway. All membrane-localized enzymes are coloured dark green in the image. First, dihydroxyacetone phosphate (or glycerone phosphate) from glycolysis is used by the cytosolic enzyme glycerol-3-phosphate dehydrogenase [NAD(+)] to synthesize sn-glycerol 3-phosphate. Second, the mitochondrial outer membrane enzyme glycerol-3-phosphate acyltransferase esterifies an acyl-group to the sn-1 position of sn-glycerol 3-phosphate to form 1-acyl-sn-glycerol 3-phosphate (lysophosphatidic acid or LPA). Third, the enzyme 1-acyl-sn-glycerol-3-phosphate acyltransferase converts LPA into phosphatidic acid (PA or 1,2-diacyl-sn-glycerol 3-phosphate) by esterifying an acyl-group to the sn-2 position of the glycerol backbone. PA is then transferred to the inner mitochondrial membrane to continue cardiolipin synthesis. Fourth, magnesium-dependent phosphatidate cytidylyltransferase catalyzes the conversion of PA into CDP-diacylglycerol. Fifth, CDP-diacylglycerol--glycerol-3-phosphate 3-phosphatidyltransferase synthesizes phosphatidylglycerophosphate (PGP). Sixth, phosphatidylglycerophosphatase and protein-tyrosine phosphatase dephosphorylates PGP to form phosphatidylglycerol (PG). Last, cardiolipin synthase catalyzes the synthesis of cardiolipin by transferring a phosphatidyl group from a second CDP-diacylglycerol to PG. It requires a divalent metal cation cofactor.

## References
PMID 15057822, PMID 22673903, PMID 15489334, PMID 15632090